One subsystem of KBase model GCF_000305935.1, a genome-scale metabolic model of Thermacetogenium phaeum DSM 12270: 49 reactions and 43 genes.
The model file names no subsystems; reactions are grouped by the subsystem or pathway that their identifiers have in BiGG, VMH, KEGG or MetaCyc, so a group may be only a fragment of its pathway.

1. Transport of dicarboxylates, extracellular, EC 2.A.56.-.-
   H+ [extracellular space] + Fumarate [extracellular space] <=> H+ [cytosol] + Fumarate [cytosol]
   Genes: TPH_RS11905

2. Transport of succinate, extracellular, EC 2.A.56.-.-
   Succinate [extracellular space] + H+ [extracellular space] <=> Succinate [cytosol] + H+ [cytosol]
   Genes: TPH_RS11905

3. L-methionine R-oxide transport via ABC system
   H2O [cytosol] + ATP [cytosol] + L-methionine R-oxide [extracellular space] => ADP [cytosol] + Phosphate [cytosol] + H+ [cytosol] + L-methionine R-oxide [cytosol]
   Genes: TPH_RS11245 and TPH_RS11240

4. Lead (Pb+2) ABC transporter
   H2O [cytosol] + ATP [cytosol] + Pb [cytosol] => ADP [cytosol] + Phosphate [cytosol] + H+ [cytosol] + Pb [extracellular space]
   Genes: TPH_RS10255 and TPH_RS00715 and TPH_RS07260

5. arsenobetaine transport in via proton symport
   H+ [extracellular space] + ARSENOBETAINE [extracellular space] <=> H+ [cytosol] + ARSENOBETAINE [cytosol]
   Genes: TPH_RS09995

6. oligopeptide-transporting ATPase, EC 3.6.3.23, 3.A.1.5.-
   H2O [cytosol] + ATP [cytosol] + L-alanylglycine [extracellular space] => ADP [cytosol] + Phosphate [cytosol] + H+ [cytosol] + L-alanylglycine [cytosol]
   Genes: (TPH_RS12535 and TPH_RS08500) or (TPH_RS12545 and TPH_RS12555) or (TPH_RS12540 and TPH_RS01810 and TPH_RS08505) or (TPH_RS01795 and TPH_RS08520 and TPH_RS12375 and TPH_RS12360) or (TPH_RS12400 and TPH_RS12440 and TPH_RS12485 and TPH_RS12525 and TPH_RS08915)

7. Dipeptide transport via ABC system (ala-thr), EC 3.A.1.5.-
   H2O [cytosol] + ATP [cytosol] + ala-L-Thr-L [extracellular space] => ADP [cytosol] + Phosphate [cytosol] + H+ [cytosol] + ala-L-Thr-L [cytosol]
   Genes: (TPH_RS12535 and TPH_RS08500) or (TPH_RS12545 and TPH_RS12555) or (TPH_RS12540 and TPH_RS01810 and TPH_RS08505) or (TPH_RS01795 and TPH_RS08520 and TPH_RS12375 and TPH_RS12360) or (TPH_RS12400 and TPH_RS12440 and TPH_RS12485 and TPH_RS12525 and TPH_RS08915)

8. Dipeptide transport via ABC system (ala-glu), EC 3.A.1.5.-
   H2O [cytosol] + ATP [cytosol] + ala-L-glu-L [extracellular space] => ADP [cytosol] + Phosphate [cytosol] + H+ [cytosol] + ala-L-glu-L [cytosol]
   Genes: (TPH_RS12535 and TPH_RS08500) or (TPH_RS12555 and TPH_RS12545) or (TPH_RS12540 and TPH_RS01810 and TPH_RS08505) or (TPH_RS01795 and TPH_RS08520 and TPH_RS12375 and TPH_RS12360) or (TPH_RS12400 and TPH_RS12440 and TPH_RS12485 and TPH_RS12525 and TPH_RS08915)

9. oligopeptide-transporting ATPase, EC 3.6.3.23, 3.A.1.5.-
   H2O [cytosol] + ATP [cytosol] + Cys-Gly [extracellular space] => ADP [cytosol] + Phosphate [cytosol] + H+ [cytosol] + Cys-Gly [cytosol]
   Genes: (TPH_RS12535 and TPH_RS08500) or (TPH_RS12555 and TPH_RS12545) or (TPH_RS12540 and TPH_RS01810 and TPH_RS08505) or (TPH_RS01795 and TPH_RS08520 and TPH_RS12375 and TPH_RS12360) or (TPH_RS12400 and TPH_RS12440 and TPH_RS12485 and TPH_RS12525 and TPH_RS08915)

10. Ammonia transport via diffusion
   NH3 [extracellular space] <=> NH3 [cytosol]
   Genes: TPH_RS04390

11. oligopeptide-transporting ATPase, EC 3.6.3.23, 3.A.1.5.-
   H2O [cytosol] + ATP [cytosol] + Gly-Met [extracellular space] => ADP [cytosol] + Phosphate [cytosol] + H+ [cytosol] + Gly-Met [cytosol]
   Genes: (TPH_RS12535 and TPH_RS08500) or (TPH_RS12555 and TPH_RS12545) or (TPH_RS12540 and TPH_RS01810 and TPH_RS08505) or (TPH_RS01795 and TPH_RS08520 and TPH_RS12375 and TPH_RS12360) or (TPH_RS12400 and TPH_RS12440 and TPH_RS12485 and TPH_RS12525 and TPH_RS08915)

12. Choline ABC transport
   H2O [cytosol] + ATP [cytosol] + Choline sulfate [extracellular space] => ADP [cytosol] + Phosphate [cytosol] + H+ [cytosol] + Choline sulfate [cytosol]
   Genes: TPH_RS10120

13. oligopeptide-transporting ATPase, EC 3.6.3.23, 3.A.1.5.-
   H2O [cytosol] + ATP [cytosol] + ala-L-asp-L [extracellular space] => ADP [cytosol] + Phosphate [cytosol] + H+ [cytosol] + ala-L-asp-L [cytosol]
   Genes: (TPH_RS12535 and TPH_RS08500) or (TPH_RS12545 and TPH_RS12555) or (TPH_RS12540 and TPH_RS01810 and TPH_RS08505) or (TPH_RS01795 and TPH_RS08520 and TPH_RS12375 and TPH_RS12360) or (TPH_RS12400 and TPH_RS12440 and TPH_RS12485 and TPH_RS12525 and TPH_RS08915)

14. Gly-Phe ABC transporters, EC 3.A.1.5.-
   H2O [cytosol] + ATP [cytosol] + Gly-Phe [extracellular space] => ADP [cytosol] + Phosphate [cytosol] + H+ [cytosol] + Gly-Phe [cytosol]
   Genes: (TPH_RS12535 and TPH_RS08500) or (TPH_RS12545 and TPH_RS12555) or (TPH_RS12540 and TPH_RS01810 and TPH_RS08505) or (TPH_RS01795 and TPH_RS08520 and TPH_RS12375 and TPH_RS12360) or (TPH_RS12400 and TPH_RS12440 and TPH_RS12485 and TPH_RS12525 and TPH_RS08915)

15. Butyro-betaine ABC transport
   H2O [cytosol] + ATP [cytosol] + Butyro-betaine [extracellular space] => ADP [cytosol] + Phosphate [cytosol] + H+ [cytosol] + Butyro-betaine [cytosol]
   Genes: TPH_RS10000

16. Gly-Cys ABC transporters, EC 3.A.1.5.-
   H2O [cytosol] + ATP [cytosol] + Gly-Cys [extracellular space] => ADP [cytosol] + Phosphate [cytosol] + H+ [cytosol] + Gly-Cys [cytosol]
   Genes: (TPH_RS12535 and TPH_RS08500) or (TPH_RS12555 and TPH_RS12545) or (TPH_RS12540 and TPH_RS01810 and TPH_RS08505) or (TPH_RS01795 and TPH_RS08520 and TPH_RS12375 and TPH_RS12360) or (TPH_RS12400 and TPH_RS12440 and TPH_RS12485 and TPH_RS12525 and TPH_RS08915)

17. oligopeptide-transporting ATPase, EC 3.6.3.23, 3.A.1.5.-
   H2O [cytosol] + ATP [cytosol] + Gly-Gln [extracellular space] => ADP [cytosol] + Phosphate [cytosol] + H+ [cytosol] + Gly-Gln [cytosol]
   Genes: (TPH_RS12535 and TPH_RS08500) or (TPH_RS12555 and TPH_RS12545) or (TPH_RS12540 and TPH_RS01810 and TPH_RS08505) or (TPH_RS01795 and TPH_RS08520 and TPH_RS12375 and TPH_RS12360) or (TPH_RS12400 and TPH_RS12440 and TPH_RS12485 and TPH_RS12525 and TPH_RS08915)

18. allantoin transport in via proton symport
   H+ [extracellular space] + Allantoin [extracellular space] <=> H+ [cytosol] + Allantoin [cytosol]
   Genes: TPH_RS02830 and TPH_RS13425

19. ATP phosphohydrolase (vitamin B12-importing), EC 3.6.3.33
   H2O [cytosol] + ATP [cytosol] + Vitamin B12r [extracellular space] => ADP [cytosol] + Phosphate [cytosol] + H+ [cytosol] + Vitamin B12r [cytosol]
   Genes: TPH_RS01740 and TPH_RS00615 and TPH_RS00805 and TPH_RS00625 and TPH_RS07890 and TPH_RS07895 and TPH_RS01735 and TPH_RS01745 and TPH_RS07885

20. cytosine transport in via proton symport
   H+ [extracellular space] + Cytosine [extracellular space] <=> H+ [cytosol] + Cytosine [cytosol]
   Genes: TPH_RS02830 and TPH_RS13425

21. Thiamine transporter
   H+ [extracellular space] + Thiamin [extracellular space] <=> H+ [cytosol] + Thiamin [cytosol]
   Genes: TPH_RS02830 and TPH_RS13425

22. Gly-Try ABC transporters, EC 3.A.1.5.-
   H2O [cytosol] + ATP [cytosol] + Gly-Tyr [extracellular space] => ADP [cytosol] + Phosphate [cytosol] + H+ [cytosol] + Gly-Tyr [cytosol]
   Genes: (TPH_RS12535 and TPH_RS08500) or (TPH_RS12555 and TPH_RS12545) or (TPH_RS12540 and TPH_RS01810 and TPH_RS08505) or (TPH_RS01795 and TPH_RS08520 and TPH_RS12375 and TPH_RS12360) or (TPH_RS12400 and TPH_RS12440 and TPH_RS12485 and TPH_RS12525 and TPH_RS08915)

23. Proton sodium antiport
   H+ [cytosol] + Na+ [extracellular space] <=> H+ [extracellular space] + Na+ [cytosol]
   Genes: TPH_RS09290 or TPH_RS09290

24. Glycine betaine transport via proton symport, reversible, EC 2.A.1.6.-
   H+ [extracellular space] + BET [extracellular space] <=> H+ [cytosol] + BET [cytosol]
   Genes: TPH_RS09995

25. cobalt transport in/out via permease (no H+)
   Co2+ [cytosol] <=> Co2+ [extracellular space]
   Genes: TPH_RS02075

26. arsenobetaine transport in via ABC system
   H2O [cytosol] + ATP [cytosol] + ARSENOBETAINE [extracellular space] => ADP [cytosol] + Phosphate [cytosol] + H+ [cytosol] + ARSENOBETAINE [cytosol]
   Genes: TPH_RS10000

27. L-methionine S-oxide transport via ABC system
   H2O [cytosol] + ATP [cytosol] + L-Methionine S-oxide [extracellular space] => ADP [cytosol] + Phosphate [cytosol] + H+ [cytosol] + L-Methionine S-oxide [cytosol]
   Genes: TPH_RS11245 and TPH_RS11240

28. chlorideion transport out via diffusion
   Cl- [cytosol] <=> Cl- [extracellular space]
   Genes: TPH_RS02260

29. oligopeptide-transporting ATPase, EC 3.6.3.23, 3.A.1.5.-
   H2O [cytosol] + ATP [cytosol] + Ala-Leu [extracellular space] => ADP [cytosol] + Phosphate [cytosol] + H+ [cytosol] + Ala-Leu [cytosol]
   Genes: (TPH_RS12535 and TPH_RS08500) or (TPH_RS12555 and TPH_RS12545) or (TPH_RS12540 and TPH_RS01810 and TPH_RS08505) or (TPH_RS01795 and TPH_RS08520 and TPH_RS12375 and TPH_RS12360) or (TPH_RS12400 and TPH_RS12440 and TPH_RS12485 and TPH_RS12525 and TPH_RS08915)

30. oligopeptide-transporting ATPase, EC 3.6.3.23
   H2O [cytosol] + ATP [cytosol] + gly-asp-L [extracellular space] => ADP [cytosol] + Phosphate [cytosol] + H+ [cytosol] + gly-asp-L [cytosol]
   Genes: (TPH_RS12535 and TPH_RS08500) or (TPH_RS12545 and TPH_RS12555) or (TPH_RS12540 and TPH_RS01810 and TPH_RS08505) or (TPH_RS01795 and TPH_RS08520 and TPH_RS12375 and TPH_RS12360) or (TPH_RS12400 and TPH_RS12440 and TPH_RS12485 and TPH_RS12525 and TPH_RS08915)

31. Hypoxanthine ion-coupled transport
   H+ [extracellular space] + HYXN [extracellular space] <=> H+ [cytosol] + HYXN [cytosol]
   Genes: TPH_RS12245

32. Dipeptide transport via ABC system (gly-pro-L), EC 3.A.1.5.-
   H2O [cytosol] + ATP [cytosol] + gly-pro-L [extracellular space] => ADP [cytosol] + Phosphate [cytosol] + H+ [cytosol] + gly-pro-L [cytosol]
   Genes: (TPH_RS12535 and TPH_RS08500) or (TPH_RS12545 and TPH_RS12555) or (TPH_RS12540 and TPH_RS01810 and TPH_RS08505) or (TPH_RS01795 and TPH_RS08520 and TPH_RS12375 and TPH_RS12360) or (TPH_RS12400 and TPH_RS12440 and TPH_RS12485 and TPH_RS12525 and TPH_RS08915)

33. Gly-Leu ABC transporters, EC 3.A.1.5.-
   H2O [cytosol] + ATP [cytosol] + Gly-Leu [extracellular space] => ADP [cytosol] + Phosphate [cytosol] + H+ [cytosol] + Gly-Leu [cytosol]
   Genes: (TPH_RS12535 and TPH_RS08500) or (TPH_RS12545 and TPH_RS12555) or (TPH_RS12540 and TPH_RS01810 and TPH_RS08505) or (TPH_RS01795 and TPH_RS08520 and TPH_RS12375 and TPH_RS12360) or (TPH_RS12400 and TPH_RS12440 and TPH_RS12485 and TPH_RS12525 and TPH_RS08915)

34. Biotin ABC transporter
   H2O [cytosol] + ATP [cytosol] + BIOT [extracellular space] => ADP [cytosol] + Phosphate [cytosol] + H+ [cytosol] + BIOT [cytosol]
   Genes: TPH_RS10415

35. O2 transport via diffusion
   O2 [extracellular space] <=> O2 [cytosol]

36. Vitamin ABC transport
   H2O [cytosol] + ATP [cytosol] + Vitamin B12 [extracellular space] => ADP [cytosol] + Phosphate [cytosol] + H+ [cytosol] + Vitamin B12 [cytosol]
   Genes: TPH_RS01740 and TPH_RS00615 and TPH_RS00805 and TPH_RS00625 and TPH_RS07890 and TPH_RS07895 and TPH_RS01735 and TPH_RS01745 and TPH_RS07885

37. choline transport via proton symport
   H+ [extracellular space] + Choline [extracellular space] <=> H+ [cytosol] + Choline [cytosol]
   Genes: TPH_RS13715

38. Dipeptide transport via ABC system (gly-glu)
   H2O [cytosol] + ATP [cytosol] + gly-glu-L [extracellular space] => ADP [cytosol] + Phosphate [cytosol] + H+ [cytosol] + gly-glu-L [cytosol]
   Genes: (TPH_RS12535 and TPH_RS08500) or (TPH_RS12555 and TPH_RS12545) or (TPH_RS12540 and TPH_RS01810 and TPH_RS08505) or (TPH_RS01795 and TPH_RS08520 and TPH_RS12375 and TPH_RS12360) or (TPH_RS12400 and TPH_RS12440 and TPH_RS12485 and TPH_RS12525 and TPH_RS08915)

39. oligopeptide-transporting ATPase, EC 3.6.3.23, 3.A.1.5.-
   H2O [cytosol] + ATP [cytosol] + Ala-Gln [extracellular space] => ADP [cytosol] + Phosphate [cytosol] + H+ [cytosol] + Ala-Gln [cytosol]
   Genes: (TPH_RS12535 and TPH_RS08500) or (TPH_RS12545 and TPH_RS12555) or (TPH_RS12540 and TPH_RS01810 and TPH_RS08505) or (TPH_RS01795 and TPH_RS08520 and TPH_RS12375 and TPH_RS12360) or (TPH_RS12400 and TPH_RS12440 and TPH_RS12485 and TPH_RS12525 and TPH_RS08915)

40. Uracil permease, EC 2.A.40.-.-
   H+ [extracellular space] + Uracil [extracellular space] <=> H+ [cytosol] + Uracil [cytosol]
   Genes: TPH_RS02830 and TPH_RS13425

41. Dipeptide transport via ABC system (met-ala), EC 3.A.1.5.-
   H2O [cytosol] + ATP [cytosol] + met-L-ala-L [extracellular space] => ADP [cytosol] + Phosphate [cytosol] + H+ [cytosol] + met-L-ala-L [cytosol]
   Genes: (TPH_RS12535 and TPH_RS08500) or (TPH_RS12545 and TPH_RS12555) or (TPH_RS12540 and TPH_RS01810 and TPH_RS08505) or (TPH_RS01795 and TPH_RS08520 and TPH_RS12375 and TPH_RS12360) or (TPH_RS12400 and TPH_RS12440 and TPH_RS12485 and TPH_RS12525 and TPH_RS08915)

42. Dipeptide transport via ABC system (gly-asn), EC 3.A.1.5.-
   H2O [cytosol] + ATP [cytosol] + gly-asn-L [extracellular space] => ADP [cytosol] + Phosphate [cytosol] + H+ [cytosol] + gly-asn-L [cytosol]
   Genes: (TPH_RS12535 and TPH_RS08500) or (TPH_RS12545 and TPH_RS12555) or (TPH_RS12540 and TPH_RS01810 and TPH_RS08505) or (TPH_RS01795 and TPH_RS08520 and TPH_RS12375 and TPH_RS12360) or (TPH_RS12400 and TPH_RS12440 and TPH_RS12485 and TPH_RS12525 and TPH_RS08915)

43. oligopeptide-transporting ATPase, EC 3.6.3.23, 3.A.1.5.-
   H2O [cytosol] + ATP [cytosol] + Ala-His [extracellular space] => ADP [cytosol] + Phosphate [cytosol] + H+ [cytosol] + Ala-His [cytosol]
   Genes: (TPH_RS12535 and TPH_RS08500) or (TPH_RS12555 and TPH_RS12545) or (TPH_RS12540 and TPH_RS01810 and TPH_RS08505) or (TPH_RS01795 and TPH_RS08520 and TPH_RS12375 and TPH_RS12360) or (TPH_RS12400 and TPH_RS12440 and TPH_RS12485 and TPH_RS12525 and TPH_RS08915)

44. CO2 transporter via diffusion
   CO2 [extracellular space] <=> CO2 [cytosol]

45. sulfate transport in via proton symport, EC 2.A.53.-.-
   Sulfate [extracellular space] + H+ [extracellular space] => Sulfate [cytosol] + H+ [cytosol]

46. Copper transport via ABC system
   H2O [cytosol] + ATP [cytosol] + Cu2+ [extracellular space] => ADP [cytosol] + Phosphate [cytosol] + Cu2+ [cytosol] + H+ [cytosol]
   Genes: TPH_RS10255 and TPH_RS00715 and TPH_RS07260

47. Copper-transporting ATPase, EC 3.6.3.-, 3.6.3.4, 3.A.3.-.-
   H2O [cytosol] + ATP [cytosol] + Cu2+ [cytosol] => ADP [cytosol] + Phosphate [cytosol] + Cu2+ [extracellular space] + H+ [cytosol]
   Genes: TPH_RS10255 and TPH_RS00715 and TPH_RS07260

48. Mg2+-importing ATPase, EC 3.6.3.2, 7.2.2.m
   H2O [cytosol] + ATP [cytosol] + Mg [extracellular space] => ADP [cytosol] + Phosphate [cytosol] + H+ [cytosol] + Mg [cytosol]

49. magnesium transport in/out via permease (no H+), EC 1.A.35.-.-
   Mg [cytosol] <=> Mg [extracellular space]
   Genes: TPH_RS02075

Genes: TPH_RS11905, TPH_RS11245, TPH_RS11240, TPH_RS10255, TPH_RS00715, TPH_RS07260, TPH_RS09995, TPH_RS12535, TPH_RS08500, TPH_RS12545, TPH_RS12555, TPH_RS12540, TPH_RS01810, TPH_RS08505, TPH_RS01795, TPH_RS08520, TPH_RS12375, TPH_RS12360, TPH_RS12400, TPH_RS12440, TPH_RS12485, TPH_RS12525, TPH_RS08915, TPH_RS04390, TPH_RS10120, TPH_RS10000, TPH_RS02830, TPH_RS13425, TPH_RS01740, TPH_RS00615, TPH_RS00805, TPH_RS00625, TPH_RS07890, TPH_RS07895, TPH_RS01735, TPH_RS01745, TPH_RS07885, TPH_RS09290, TPH_RS02075, TPH_RS02260, TPH_RS12245, TPH_RS10415, TPH_RS13715

Subsystem: Transport